Cardiolipin Biosynthesis CL(i-12:0/i-17:0/i-13:0/i-14:0) (SMP0052812, PW053720)

Organism: Homo sapiens
Category: Disease

Description:
Cardiolipin (CL) is an important component of the inner mitochondrial membrane where it constitutes about 20% of the total lipid composition. It is essential for the optimal function of numerous enzymes that are involved in mitochondrial energy metabolism. (Wikipedia) Cardiolipin biosynthesis occurs mainly in the mitochondria, but there also exists an alternative synthesis route for CDP-diacylglycerol that takes place in the endoplasmic reticulum. This second route may supplement this pathway. All membrane-localized enzymes are coloured dark green in the image. First, dihydroxyacetone phosphate (or glycerone phosphate) from glycolysis is used by the cytosolic enzyme glycerol-3-phosphate dehydrogenase [NAD(+)] to synthesize sn-glycerol 3-phosphate. Second, the mitochondrial outer membrane enzyme glycerol-3-phosphate acyltransferase esterifies an acyl-group to the sn-1 position of sn-glycerol 3-phosphate to form 1-acyl-sn-glycerol 3-phosphate (lysophosphatidic acid or LPA). Third, the enzyme 1-acyl-sn-glycerol-3-phosphate acyltransferase converts LPA into phosphatidic acid (PA or 1,2-diacyl-sn-glycerol 3-phosphate) by esterifying an acyl-group to the sn-2 position of the glycerol backbone. PA is then transferred to the inner mitochondrial membrane to continue cardiolipin synthesis. Fourth, magnesium-dependent phosphatidate cytidylyltransferase catalyzes the conversion of PA into CDP-diacylglycerol. Fifth, CDP-diacylglycerol--glycerol-3-phosphate 3-phosphatidyltransferase synthesizes phosphatidylglycerophosphate (PGP). Sixth, phosphatidylglycerophosphatase and protein-tyrosine phosphatase dephosphorylates PGP to form phosphatidylglycerol (PG). Last, cardiolipin synthase catalyzes the synthesis of cardiolipin by transferring a phosphatidyl group from a second CDP-diacylglycerol to PG. It requires a divalent metal cation cofactor. Newly synthesized cardiolipins undergo remodeling, a process carried out by the enzyme tafazzin. A mutated tafazzin gene disrupts this post-synthetic remodeling and causes Barth syndrome (BTHS), an X-linked human disease (PMID: 16973164). BTHS patients seem to lack acyl specificity and consequently, many potential cardiolipin species can exist (PMID: 16226238).

Proteins:
Phosphatidate cytidylyltransferase 2 (CDS2, O95674); Cardiolipin synthase (CRLS1, Q9UJA2); CDP-diacylglycerol--glycerol-3-phosphate 3-phosphatidyltransferase, mitochondrial (PGS1, Q32NB8); Glycerol-3-phosphate acyltransferase 1, mitochondrial (GPAM, Q9HCL2); Glycerol-3-phosphate dehydrogenase [NAD(+)], cytoplasmic (GPD1, P21695); Phosphatidylglycerophosphatase and protein-tyrosine phosphatase 1 (PTPMT1, Q8WUK0); 1-acyl-sn-glycerol-3-phosphate acyltransferase epsilon (AGPAT5, Q9NUQ2)

Metabolites:
CDP-DG(i-12:0/i-17:0); CDP-DG(i-13:0/i-14:0); CL(i-12:0/i-17:0/i-13:0/i-14:0); Coenzyme A; Cytidine monophosphate; Cytidine triphosphate; Dihydroxyacetone phosphate; Glycerol 3-phosphate; Hydrogen Ion; Isododecanoyl-CoA; Isoheptadecanoyl-CoA; LPA(i-12:0/0:0); NAD; NADH; PA(i-12:0/i-17:0); PG(i-12:0/i-17:0); PGP(i-12:0/i-17:0); Phosphate; Pyrophosphate; Water

Reactions and transport:
1. NADH + Dihydroxyacetone phosphate + Hydrogen Ion => NAD + Glycerol 3-phosphate; catalysed by Glycerol-3-phosphate dehydrogenase [NAD(+)], cytoplasmic (GPD1)
2. Isododecanoyl-CoA + Glycerol 3-phosphate => Coenzyme A + LPA(i-12:0/0:0); catalysed by Glycerol-3-phosphate acyltransferase 1, mitochondrial (GPAM)
3. LPA(i-12:0/0:0) + Isoheptadecanoyl-CoA => Coenzyme A + PA(i-12:0/i-17:0); catalysed by 1-acyl-sn-glycerol-3-phosphate acyltransferase epsilon (AGPAT5)
4. Cytidine triphosphate + PA(i-12:0/i-17:0) => CDP-DG(i-12:0/i-17:0) + Pyrophosphate; catalysed by Phosphatidate cytidylyltransferase 2 (CDS2); EC 2.7.7.41
5. CDP-DG(i-12:0/i-17:0) + Glycerol 3-phosphate => Cytidine monophosphate + PGP(i-12:0/i-17:0); catalysed by CDP-diacylglycerol--glycerol-3-phosphate 3-phosphatidyltransferase, mitochondrial (PGS1); EC 2.7.8.5
6. PGP(i-12:0/i-17:0) + Water => PG(i-12:0/i-17:0) + Phosphate; catalysed by Phosphatidylglycerophosphatase and protein-tyrosine phosphatase 1 (PTPMT1)
7. CDP-DG(i-13:0/i-14:0) + PG(i-12:0/i-17:0) => Cytidine monophosphate + CL(i-12:0/i-17:0/i-13:0/i-14:0); catalysed by Cardiolipin synthase (CRLS1)

Linked pathways:
Glycolysis via Dihydroxyacetone phosphate

References:
PMID 16678169, PMID 21173190, PMID 22409430, PMID 18238778, PMID 16460752, PMID 24549054, PMID 7772607, PMID 14702039, PMID 17974005